A KEGG organism pathway
Organism: Klebsiella variicola At-22 (Prokaryotes > Bacteria > Enterobacteria > Klebsiella) (part 8 of 11)
The steps and any description are KEGG's general ones. This genome's genes are matched to them by orthology.

[Further reactions]
Pyruvate <=> (R)-Lactate. (R)-Lactate + Quinone <=> Pyruvate + Hydroquinone (R11591, EC 1.1.5.12). Catalysed by D-lactate dehydrogenase (quinone): Kvar_1495.
Mercaptopyruvate <=> L-Cysteine. L-Cysteine + 2-Oxoglutarate <=> Mercaptopyruvate + Glutamate (R00896, EC 2.6.1.1). Catalysed by aspartate aminotransferase: Kvar_1674, Kvar_3162, Kvar_4111; aspartate aminotransferase: Kvar_3421.
Methylglyoxal <=> Hydroxyacetone. Methylglyoxal + NADPH + H+ <=> Hydroxyacetone + NADP+ (R02528, EC 1.1.1.-). Catalysed by NADP-dependent alcohol dehydrogenase: Kvar_0664.
Phosphoenolpyruvate <=> Pyruvate. Nucleoside triphosphate + Pyruvate <=> NDP + Phosphoenolpyruvate (R02320, EC 2.7.1.40). Catalysed by pyruvate kinase: Kvar_1740, Kvar_2142.
Oxaloacetate <=> L-Aspartate. L-Aspartate + H2O + Oxygen <=> Oxaloacetate + Ammonia + Hydrogen peroxide (R00357, EC 1.4.3.16). Catalysed by L-aspartate oxidase: Kvar_1164.
Oxaloacetate <=> Pyruvate. Oxaloacetate + 2 Sodium cation <=> Pyruvate + CO2 + 2 Sodium cation (R12212, EC 7.2.4.2). Catalysed by oxaloacetate decarboxylase (Na+ extruding) subunit alpha: Kvar_0462, Kvar_4358; oxaloacetate decarboxylase (Na+ extruding) subunit gamma: Kvar_0461, Kvar_4357; carboxybiotin decarboxylase: Kvar_0463, Kvar_4359.
L-Threonine <=> L-Threonine O-3-phosphate. L-Threonine + ATP <=> L-Threonine O-3-phosphate + ADP (R06531, EC 2.7.1.177). Catalysed by L-threonine kinase: Kvar_0847.
L-Threonine O-3-phosphate <=> D-1-Aminopropan-2-ol O-phosphate. L-Threonine O-3-phosphate <=> D-1-Aminopropan-2-ol O-phosphate + CO2 (R06530, EC 4.1.1.81). Catalysed by threonine-phosphate decarboxylase: Kvar_0846.
2-Oxoglutarate <=> Succinyl-CoA. 2-Oxoglutarate + CoA + NAD+ <=> Succinyl-CoA + CO2 + NADH + H+ (R08549, EC 1.2.1.105). Catalysed by 2-oxoglutarate dehydrogenase E1 component: Kvar_3639; dihydrolipoyl dehydrogenase: Kvar_4124, Kvar_4262; 2-oxoglutarate dehydrogenase E2 component (dihydrolipoamide succinyltransferase): Kvar_3638.
D-Glutamate <=> D-Glutamine. D-Glutamine + H2O <=> D-Glutamate + Ammonia (R01579, EC 3.5.1.2). Catalysed by glutaminase: Kvar_2698.
L-Glutamine <=> D-Glutamine (R00579, EC 5.1.1.10). Catalysed by amino-acid racemase: Kvar_0816.
Succinate semialdehyde <=> 2,4-Dihydroxyhept-2-enedioate. Succinate semialdehyde + Pyruvate <=> 2,4-Dihydroxyhept-2-enedioate (R01647, EC 4.1.2.52). Catalysed by 4-hydroxy-2-oxoheptanedioate aldolase: Kvar_4469.
2-Hydroxy-2,4-pentadienoate <=> 2-Hydroxy-6-oxonona-2,4-diene-1,9-dioate. 2-Hydroxy-2,4-pentadienoate + Succinate <=> 2-Hydroxy-6-oxonona-2,4-diene-1,9-dioate + H2O (R02603, EC 3.7.1.14). Catalysed by 2-hydroxy-6-oxonona-2,4-dienedioate hydrolase: Kvar_2155.
2-Methylprop-2-enoyl-CoA <=> (S)-3-Hydroxyisobutyryl-CoA. 2-Methylprop-2-enoyl-CoA + H2O <=> (S)-3-Hydroxyisobutyryl-CoA (R04224, EC 4.2.1.17). Catalysed by enoyl-CoA hydratase: Kvar_2893; 3-hydroxyacyl-CoA dehydrogenase / enoyl-CoA hydratase / 3-hydroxybutyryl-CoA epimerase: Kvar_1326; 3-hydroxyacyl-CoA dehydrogenase / enoyl-CoA hydratase / 3-hydroxybutyryl-CoA epimerase / enoyl-CoA isomerase: Kvar_4892.
(S)-3-Hydroxyisobutyrate <=> (S)-Methylmalonate semialdehyde. (S)-3-Hydroxyisobutyrate + NAD+ <=> (S)-Methylmalonate semialdehyde + NADH + H+ (R05066, EC 1.1.1.31). Catalysed by 3-hydroxyisobutyrate dehydrogenase: Kvar_2635.
(S)-Methylmalonate semialdehyde <=> Propanoyl-CoA. (S)-Methylmalonate semialdehyde + CoA + NAD+ <=> Propanoyl-CoA + CO2 + NADH + H+ (R00935, EC 1.2.1.27). Catalysed by malonate-semialdehyde dehydrogenase (acetylating) / methylmalonate-semialdehyde dehydrogenase: Kvar_4584.
(S)-Methylmalonate semialdehyde <=> L-3-Aminoisobutanoate. L-3-Aminoisobutanoate + 2-Oxoglutarate <=> (S)-Methylmalonate semialdehyde + L-Glutamate (R04188, EC 2.6.1.22). Catalysed by 4-aminobutyrate aminotransferase / (S)-3-amino-2-methylpropionate transaminase / 5-aminovalerate transaminase: Kvar_4132.
(9Z,12Z,15Z)-Octadecatrienoic acid <=> Phosphatidylcholine. Phosphatidylcholine + H2O <=> 1-Acyl-sn-glycero-3-phosphocholine + (9Z,12Z,15Z)-Octadecatrienoic acid (R07859, EC 3.1.1.4). Catalysed by phospholipase A1/A2: Kvar_4916.
(9Z,12Z,15Z)-Octadecatrienoic acid <=> Phosphatidylcholine. Phosphatidylcholine + H2O <=> 2-Acyl-sn-glycero-3-phosphocholine + (9Z,12Z,15Z)-Octadecatrienoic acid (R07860, EC 3.1.1.32). Catalysed by phospholipase A1/A2: Kvar_4916.
D-Phenylalanine <=> Phenylpyruvate. D-Phenylalanine + H2O + Quinone <=> Phenylpyruvate + Ammonia + Hydroquinone (R01374, EC 1.4.5.1). Catalysed by D-amino-acid dehydrogenase: Kvar_1880, Kvar_2019.
2-Phenylacetamide <=> Phenylacetic acid. 2-Phenylacetamide + H2O <=> Phenylacetic acid + Ammonia (R02540, EC 3.5.1.4). Catalysed by amidase: Kvar_2627, Kvar_3224.
Phenylacetic acid <=> Phenylacetaldehyde. Phenylacetaldehyde + NAD+ + H2O <=> Phenylacetic acid + NADH + H+ (R02536, EC 1.2.1.39). Catalysed by phenylacetaldehyde dehydrogenase: Kvar_2913, Kvar_3837.
L-Phenylalanine <=> N-Acetyl-L-phenylalanine. Acetyl-CoA + L-Phenylalanine <=> CoA + N-Acetyl-L-phenylalanine (R00693, EC 2.3.1.53). Catalysed by L-phenylalanine/L-methionine N-acetyltransferase: Kvar_0294.
L-Phenylalanine <=> 2-Phenylacetamide. L-Phenylalanine + Oxygen <=> 2-Phenylacetamide + CO2 (R00698, EC 1.11.1.21). Catalysed by catalase-peroxidase: Kvar_2482.
4-Hydroxyphenylacetaldehyde <=> 4-Hydroxyphenylacetate. 4-Hydroxyphenylacetaldehyde + NAD+ + H2O <=> 4-Hydroxyphenylacetate + NADH + H+ (R02695, EC 1.2.1.39). Catalysed by phenylacetaldehyde dehydrogenase: Kvar_2913, Kvar_3837.
4-Hydroxyphenylacetate <=> 3,4-Dihydroxyphenylacetate. 4-Hydroxyphenylacetate + Oxygen + NADH + H+ <=> 3,4-Dihydroxyphenylacetate + NAD+ + H2O (R02698, EC 1.14.14.9). Catalysed by 4-hydroxyphenylacetate 3-monooxygenase: Kvar_4472; flavin reductase (NADH): Kvar_4473.
Mandelonitrile <=> Prunasin. Prunasin + H2O <=> Mandelonitrile + D-Glucose (R02558, EC 3.2.1.21). Catalysed by beta-glucosidase: Kvar_1107, Kvar_1496.
Prunasin <=> Amygdalin. Prunasin + D-Glucose <=> Amygdalin + H2O (R02985, EC 3.2.1.21). Catalysed by beta-glucosidase: Kvar_1107, Kvar_1496.
Quercetin <=> Isoquercitrin. Isoquercitrin + H2O <=> Quercetin + beta-D-Glucose (R13065, EC 3.2.1.21). Catalysed by beta-glucosidase: Kvar_1107, Kvar_1496.
4-Coumaryl alcohol <=> p-Hydroxyphenyl lignin (R04007, EC 1.11.1.21). Catalysed by catalase-peroxidase: Kvar_2482.
Coniferyl alcohol <=> Guaiacyl lignin (R02596, EC 1.11.1.21). Catalysed by catalase-peroxidase: Kvar_2482.
Sinapyl alcohol <=> Syringyl lignin (R03919, EC 1.11.1.21). Catalysed by catalase-peroxidase: Kvar_2482.
Itaconate <=> Itaconyl-CoA. ATP + Itaconate + CoA <=> ADP + Orthophosphate + Itaconyl-CoA (R02404, EC 6.2.1.5). Catalysed by succinyl-CoA synthetase alpha subunit: Kvar_3635; succinyl-CoA synthetase beta subunit: Kvar_3636.
Glycerone phosphate <=> Methylglyoxal. Glycerone phosphate <=> Methylglyoxal + Orthophosphate (R01016, EC 4.2.3.3). Catalysed by methylglyoxal synthase: Kvar_3393.
2-Deoxy-5-keto-D-gluconic acid 6-phosphate <=> 2-Deoxy-5-keto-D-gluconic acid. 2-Deoxy-5-keto-D-gluconic acid + ATP <=> 2-Deoxy-5-keto-D-gluconic acid 6-phosphate + ADP (R05661, EC 2.7.1.92). Catalysed by 5-dehydro-2-deoxygluconokinase: Kvar_4581.
D-Ribulose 5-phosphate <=> D-Ribulose. ATP + D-Ribulose <=> ADP + D-Ribulose 5-phosphate (R01526, EC 2.7.1.16). Catalysed by L-ribulokinase: Kvar_4321.
GTP <=> GMP. GTP + H2O <=> GMP + Diphosphate (R00426, EC 3.6.1.9). Catalysed by nucleoside triphosphate diphosphatase: Kvar_0930.
GTP <=> Guanosine 3'-diphosphate 5'-triphosphate. ATP + GTP <=> AMP + Guanosine 3'-diphosphate 5'-triphosphate (R00429, EC 2.7.6.5). Catalysed by GTP pyrophosphokinase: Kvar_0929; GTP diphosphokinase / guanosine-3',5'-bis(diphosphate) 3'-diphosphatase: Kvar_0103.
Guanosine 3'-diphosphate 5'-triphosphate <=> Guanosine 3',5'-bis(diphosphate). Guanosine 3'-diphosphate 5'-triphosphate + H2O <=> Guanosine 3',5'-bis(diphosphate) + Orthophosphate (R03409, EC 3.6.1.11, 3.6.1.40). Catalysed by exopolyphosphatase / guanosine-5'-triphosphate,3'-diphosphate pyrophosphatase: Kvar_1227, Kvar_4948.
Guanosine 3',5'-bis(diphosphate) <=> GDP. Guanosine 3',5'-bis(diphosphate) + H2O <=> GDP + Diphosphate (R00336, EC 3.1.7.2). Catalysed by GTP diphosphokinase / guanosine-3',5'-bis(diphosphate) 3'-diphosphatase: Kvar_0103.
GDP <=> GTP. GTP + Pyruvate <=> GDP + Phosphoenolpyruvate (R00430, EC 2.7.1.40). Catalysed by pyruvate kinase: Kvar_1740, Kvar_2142.
GTP <=> 3',5'-Cyclic GMP. GTP <=> 3',5'-Cyclic GMP + Diphosphate (R00434, EC 4.6.1.1). Catalysed by adenylate cyclase, class 1: Kvar_4927.
GMP <=> Guanosine. ATP + Guanosine <=> ADP + GMP (R01228, EC 2.7.1.73). Catalysed by inosine kinase: Kvar_3923.
Guanine <=> GMP. GMP + Diphosphate <=> Guanine + 5-Phospho-alpha-D-ribose 1-diphosphate (R01229, EC 2.4.2.22, 2.4.2.8). Catalysed by hypoxanthine phosphoribosyltransferase: Kvar_4249; xanthine phosphoribosyltransferase: Kvar_4137.
Xanthine <=> Xanthosine 5'-phosphate. Xanthosine 5'-phosphate + Diphosphate <=> Xanthine + 5-Phospho-alpha-D-ribose 1-diphosphate (R02142, EC 2.4.2.22, 2.4.2.8). Catalysed by hypoxanthine phosphoribosyltransferase: Kvar_4249; xanthine phosphoribosyltransferase: Kvar_4137.
Xanthosine 5'-phosphate <=> Xanthosine. Xanthosine 5'-phosphate + H2O <=> Xanthosine + Orthophosphate (R02719, EC 3.1.3.5). Catalysed by 5'-nucleotidase: Kvar_3677; 5'/3'-nucleotidase: Kvar_0959; 5'-nucleotidase / UDP-sugar diphosphatase: Kvar_3920.
Xanthosine <=> Xanthine. Xanthosine + Orthophosphate <=> Xanthine + alpha-D-Ribose 1-phosphate (R02297, EC 2.4.2.1). Catalysed by purine-nucleoside phosphorylase: Kvar_4411; purine/pyrimidine-nucleoside phosphorylase: Kvar_4046.
dGTP <=> dGMP. dGTP + H2O <=> dGMP + Diphosphate (R01855, EC 3.6.1.-). Catalysed by XTP/dITP diphosphohydrolase: Kvar_0693.
dGTP <=> Deoxyguanosine. dGTP + H2O <=> Deoxyguanosine + Triphosphate (R01856, EC 3.1.5.1). Catalysed by dGTPase: Kvar_4206.
Deoxyguanosine <=> dGMP. dGMP + H2O <=> Deoxyguanosine + Orthophosphate (R01968, EC 3.1.3.5, 3.1.3.89). Catalysed by 5'-nucleotidase: Kvar_3677; 5'/3'-nucleotidase: Kvar_0959; 5'-deoxynucleotidase: Kvar_1372; 5'-nucleotidase / UDP-sugar diphosphatase: Kvar_3920.
Deoxyguanosine <=> Guanine. Deoxyguanosine + Orthophosphate <=> Guanine + 2-Deoxy-D-ribose 1-phosphate (R01969, EC 2.4.2.1). Catalysed by purine-nucleoside phosphorylase: Kvar_4411.
GTP <=> dGTP. GTP + Formate <=> dGTP + CO2 + H2O (R11633, EC 1.1.98.6). Catalysed by ribonucleoside-triphosphate reductase (formate): Kvar_4605.
Dihydrofolate <=> Folate. Dihydrofolate + NAD+ <=> Folate + NADH + H+ (R02235, EC 1.5.1.3). Catalysed by dihydrofolate reductase: Kvar_4338.
Folate <=> Tetrahydrofolate. Tetrahydrofolate + 2 NAD+ <=> Folate + 2 NADH + 2 H+ (R00937, EC 1.5.1.3). Catalysed by dihydrofolate reductase: Kvar_4338.
Tetrahydrofolate <=> 10-Formyltetrahydrofolate. 10-Formyltetrahydrofolate + H2O <=> Formate + Tetrahydrofolate (R00944, EC 3.5.1.10). Catalysed by formyltetrahydrofolate deformylase: Kvar_1975.
Folinic acid <=> 5,10-Methenyltetrahydrofolate. ATP + Folinic acid + H+ <=> ADP + Orthophosphate + 5,10-Methenyltetrahydrofolate (R02301, EC 6.3.3.2). Catalysed by 5-formyltetrahydrofolate cyclo-ligase: Kvar_0721.
Tetrahydrofolate <=> 10-Formyltetrahydrofolate. L-Methionyl-tRNA + 10-Formyltetrahydrofolate <=> Tetrahydrofolate + N-Formylmethionyl-tRNA (R03940, EC 2.1.2.9). Catalysed by methionyl-tRNA formyltransferase: Kvar_0416.
Tetrahydrofolate <=> 5,10-Methenyltetrahydrofolate. 5'-Phosphoribosylglycinamide + 5,10-Methenyltetrahydrofolate + H2O <=> 5'-Phosphoribosyl-N-formylglycinamide + Tetrahydrofolate (R04326, EC 2.1.2.2). Catalysed by phosphoribosylglycinamide formyltransferase 1: Kvar_1229.
Folate <=> Tetrahydrofolate. Tetrahydrofolate + 2 NADP+ <=> Folate + 2 NADPH + 2 H+ (R00940, EC 1.5.1.3). Catalysed by dihydrofolate reductase: Kvar_4338.
Dihydrofolate <=> Folate. Dihydrofolate + NADP+ <=> Folate + NADPH + H+ (R02236, EC 1.5.1.3). Catalysed by dihydrofolate reductase: Kvar_4338.
Thiosulfate <=> Sulfite. Thiosulfate + Cyanide ion <=> Sulfite + Thiocyanate (R01931, EC 2.8.1.1). Catalysed by thiosulfate/3-mercaptopyruvate sulfurtransferase: Kvar_1207; thiosulfate sulfurtransferase: Kvar_0310.
P1,P4-Bis(5'-adenosyl)tetraphosphate <=> ADP. P1,P4-Bis(5'-adenosyl)tetraphosphate + H2O <=> 2 ADP (R00125, EC 3.6.1.41). Catalysed by bis(5'-nucleosyl)-tetraphosphatase (symmetrical): Kvar_4337.
AMP <=> Adenine. AMP + H2O <=> Adenine + D-Ribose 5-phosphate (R00182, EC 3.2.2.4). Catalysed by AMP nucleosidase: Kvar_1644; pyrimidine/purine-5'-nucleotide nucleosidase: Kvar_0917.
Adenosine <=> Adenine. Adenosine + Orthophosphate <=> Adenine + alpha-D-Ribose 1-phosphate (R01561, EC 2.4.2.1). Catalysed by purine-nucleoside phosphorylase: Kvar_4411; purine-nucleoside/S-methyl-5'-thioadenosine phosphorylase / adenosine deaminase: Kvar_1150, Kvar_2160; purine/pyrimidine-nucleoside phosphorylase: Kvar_4046.
AMP <=> Adenine. AMP + Diphosphate <=> Adenine + 5-Phospho-alpha-D-ribose 1-diphosphate (R00190, EC 2.4.2.7). Catalysed by adenine phosphoribosyltransferase: Kvar_3930.
ATP <=> AMP. ATP + H2O <=> AMP + Diphosphate (R00087, EC 3.6.1.9). Catalysed by nucleoside triphosphate diphosphatase: Kvar_0930.
ATP <=> 3',5'-Cyclic AMP. ATP <=> 3',5'-Cyclic AMP + Diphosphate (R00089, EC 4.6.1.1). Catalysed by adenylate cyclase, class 1: Kvar_4927.
3',5'-Cyclic AMP <=> AMP. 3',5'-Cyclic AMP + H2O <=> AMP (R00191, EC 3.1.4.53). Catalysed by 3',5'-cyclic-AMP phosphodiesterase: Kvar_0650, Kvar_4574.
dATP <=> dADP. dATP + Pyruvate <=> dADP + Phosphoenolpyruvate (R01138, EC 2.7.1.40). Catalysed by pyruvate kinase: Kvar_1740, Kvar_2142.
dADP <=> dAMP. ATP + dAMP <=> ADP + dADP (R01547, EC 2.7.4.3). Catalysed by adenylate kinase: Kvar_3925.
dAMP <=> Deoxyadenosine. dAMP + H2O <=> Deoxyadenosine + Orthophosphate (R02088, EC 3.1.3.5, 3.1.3.89). Catalysed by 5'-nucleotidase: Kvar_3677; 5'/3'-nucleotidase: Kvar_0959; 5'-deoxynucleotidase: Kvar_1372; 5'-nucleotidase / UDP-sugar diphosphatase: Kvar_3920.
Deoxyadenosine <=> Deoxyinosine. Deoxyadenosine + H2O <=> Deoxyinosine + Ammonia (R02556, EC 3.5.4.4). Catalysed by adenosine deaminase: Kvar_2344.
Deoxyadenosine <=> Adenine. Deoxyadenosine + Orthophosphate <=> Adenine + 2-Deoxy-D-ribose 1-phosphate (R02557, EC 2.4.2.1). Catalysed by purine-nucleoside phosphorylase: Kvar_4411.
ATP <=> dATP. ATP + Formate <=> dATP + CO2 + H2O (R11634, EC 1.1.98.6). Catalysed by ribonucleoside-triphosphate reductase (formate): Kvar_4605.
Dimethyl sulfone <=> Methanesulfonic acid. Dimethyl sulfone + 2 Reduced FMN + 2 Oxygen <=> Methanesulfonic acid + Formaldehyde + 2 FMN + 2 H2O (R10203, EC 1.14.14.35). Catalysed by dimethylsulfone monooxygenase: Kvar_2211.
Methanesulfonic acid <=> Sulfite. Methanesulfonic acid + Reduced FMN + Oxygen <=> FMN + Sulfite + H2O + Formaldehyde (R10206, EC 1.14.14.34, 1.14.14.5). Catalysed by FMN reductase: Kvar_1108, Kvar_3412; alkanesulfonate monooxygenase: Kvar_0906, Kvar_2164, Kvar_3414.
Dimethyl sulfide <=> Dimethyl sulfoxide. Dimethyl sulfide + Menaquinone + H2O <=> Dimethyl sulfoxide + Menaquinol (R09501, EC 1.8.5.3). Catalysed by anaerobic dimethyl sulfoxide reductase subunit A: Kvar_3450; anaerobic dimethyl sulfoxide reductase subunit B: Kvar_2778, Kvar_3449; anaerobic dimethyl sulfoxide reductase subunit C: Kvar_3448.
L-Methionine <=> L-Methionine S-oxide. L-Methionine + Thioredoxin disulfide + H2O <=> L-Methionine S-oxide + Thioredoxin (R02025, EC 1.8.4.14). Catalysed by L-methionine (R)-S-oxide reductase: Kvar_1833.
Cob(I)yrinate a,c diamide <=> Adenosyl cobyrinate a,c diamide. Cob(I)yrinate a,c diamide + ATP <=> Adenosyl cobyrinate a,c diamide + Triphosphate (R05220, EC 2.5.1.17). Catalysed by cob(I)alamin adenosyltransferase: Kvar_3048.
1-(5'-Phosphoribosyl)-5-amino-4-imidazolecarboxamide <=> 5-Amino-4-imidazolecarboxyamide. 1-(5'-Phosphoribosyl)-5-amino-4-imidazolecarboxamide + Diphosphate <=> 5-Amino-4-imidazolecarboxyamide + 5-Phospho-alpha-D-ribose 1-diphosphate (R04378, EC 2.4.2.7). Catalysed by adenine phosphoribosyltransferase: Kvar_3930.
IMP <=> Inosine. ATP + Inosine <=> ADP + IMP (R01131, EC 2.7.1.73). Catalysed by inosine kinase: Kvar_3923.
Hypoxanthine <=> Adenine. Adenine + H2O <=> Hypoxanthine + Ammonia (R01244, EC 3.5.4.2). Catalysed by adenine deaminase: Kvar_1511.
Hypoxanthine <=> Deoxyinosine. Deoxyinosine + Orthophosphate <=> Hypoxanthine + 2-Deoxy-D-ribose 1-phosphate (R02748, EC 2.4.2.1). Catalysed by purine-nucleoside phosphorylase: Kvar_4411.
IMP <=> Hypoxanthine. IMP + Diphosphate <=> Hypoxanthine + 5-Phospho-alpha-D-ribose 1-diphosphate (R01132, EC 2.4.2.8). Catalysed by hypoxanthine phosphoribosyltransferase: Kvar_4249.
IMP <=> GMP. IMP + Ammonia + NADP+ <=> GMP + NADPH + H+ (R01134, EC 1.7.1.7). Catalysed by GMP reductase: Kvar_4275.
Dimethylallyl diphosphate <=> tRNA containing 6-isopentenyladenosine. Dimethylallyl diphosphate + tRNA adenine <=> Diphosphate + tRNA containing 6-isopentenyladenosine (R01122, EC 2.5.1.75). Catalysed by tRNA dimethylallyltransferase: Kvar_4685.
3-Methyl-2-oxobutanoic acid <=> L-Valine. L-Valine + Pyruvate <=> 3-Methyl-2-oxobutanoic acid + L-Alanine (R01215, EC 2.6.1.66). Catalysed by valine--pyruvate aminotransferase: Kvar_0167; alanine-synthesizing transaminase: Kvar_1373.
2-Oxobutanoate <=> Propanoyl-CoA. 2-Oxobutanoate + CoA <=> Propanoyl-CoA + Formate (R06987, EC 2.3.1.54). Catalysed by formate C-acetyltransferase: Kvar_1911, Kvar_3445.
alpha-D-Glucose <=> D-Fructose (R00878, EC 5.3.1.5). Catalysed by xylose isomerase: Kvar_0174, Kvar_4554.
D-Fructose <=> D-Fructose 6-phosphate. ATP + D-Fructose <=> ADP + D-Fructose 6-phosphate (R00760, EC 2.7.1.4). Catalysed by fructokinase: Kvar_0990, Kvar_3861, Kvar_4044.
D-Fructose 1-phosphate <=> Glycerone phosphate. D-Fructose 1-phosphate <=> Glycerone phosphate + D-Glyceraldehyde (R02568, EC 4.1.2.13). Catalysed by fructose-bisphosphate aldolase, class II: Kvar_0714, Kvar_4032, Kvar_5026; fructose-bisphosphate aldolase, class I: Kvar_1518.
D-Fructose 1-phosphate <=> D-Fructose 1,6-bisphosphate. ATP + D-Fructose 1-phosphate <=> ADP + D-Fructose 1,6-bisphosphate (R13203, EC 2.7.1.56). Catalysed by 1-phosphofructokinase: Kvar_1464.
D-Mannose <=> D-Mannose 6-phosphate. Protein N(pi)-phospho-L-histidine + D-Mannose <=> Protein histidine + D-Mannose 6-phosphate (R02630, EC 2.7.1.191). Catalysed by mannose PTS system EIIAB component: Kvar_1849; mannose PTS system EIIC component: Kvar_1848; mannose PTS system EIID component: Kvar_1847.
D-Fructose <=> D-Fructose 1-phosphate. Protein N(pi)-phospho-L-histidine + D-Fructose <=> Protein histidine + D-Fructose 1-phosphate (R03232, EC 2.7.1.202). Catalysed by fructose PTS system EIIA component: Kvar_2582; fructose PTS system EIIB component: Kvar_2583; fructose PTS system EIIBC or EIIC component: Kvar_0552, Kvar_1465, Kvar_2584.
alpha-D-Glucose <=> beta-D-Glucose (R01602, EC 5.1.3.3). Catalysed by aldose 1-epimerase: Kvar_3617.
beta-D-Glucose <=> beta-D-Glucose 6-phosphate. ATP + beta-D-Glucose <=> ADP + beta-D-Glucose 6-phosphate (R01600, EC 2.7.1.2). Catalysed by glucokinase: Kvar_1312.
alpha-D-Glucose 6-phosphate <=> alpha-D-Glucose. Protein N(pi)-phospho-L-histidine + D-Glucose <=> Protein histidine + alpha-D-Glucose 6-phosphate (R02738, EC 2.7.1.199). Catalysed by sugar PTS system EIIA component: Kvar_1292; glucose PTS system EIICB or EIICBA component: Kvar_3281; maltose/glucose PTS system EIICB component: Kvar_2847.
CTP <=> CMP. CTP + H2O <=> CMP + Diphosphate (R00515, EC 3.6.1.65, 3.6.1.9, 3.6.1.-). Catalysed by nucleoside triphosphate diphosphatase: Kvar_0930; nucleoside triphosphate pyrophosphatase: Kvar_0443; (d)CTP diphosphatase: Kvar_3103.
CMP <=> Cytosine. CMP + H2O <=> Cytosine + D-Ribose 5-phosphate (R00510, EC 3.2.2.10). Catalysed by pyrimidine/purine-5'-nucleotide nucleosidase: Kvar_0917.
CMP <=> Cytidine. CMP + H2O <=> Cytidine + Orthophosphate (R00511, EC 3.1.3.5, 3.1.3.-). Catalysed by 5'-nucleotidase: Kvar_3677; 5'/3'-nucleotidase: Kvar_0959; pyrimidine 5'-nucleotidase: Kvar_4420; 5'-nucleotidase / UDP-sugar diphosphatase: Kvar_3920.
Cytidine <=> Uridine. Cytidine + H2O <=> Uridine + Ammonia (R01878, EC 3.5.4.5). Catalysed by cytidine deaminase: Kvar_1481.
Uridine <=> Uracil. Uridine + H2O <=> Uracil + D-Ribose (R01080, EC 3.2.2.3, 3.2.2.8). Catalysed by pyrimidine-specific ribonucleoside hydrolase: Kvar_2394; non-specific riboncleoside hydrolase: Kvar_4370.
Uracil <=> Cytosine. Cytosine + H2O <=> Uracil + Ammonia (R00974, EC 3.5.4.1). Catalysed by cytosine/creatinine deaminase: Kvar_0350, Kvar_2241, Kvar_3736.
Cytidine <=> Cytosine. Cytidine + H2O <=> Cytosine + D-Ribose (R02137, EC 3.2.2.8). Catalysed by pyrimidine-specific ribonucleoside hydrolase: Kvar_2394; non-specific riboncleoside hydrolase: Kvar_4370.
Cytidine <=> Cytosine. Cytidine + Orthophosphate <=> Cytosine + alpha-D-Ribose 1-phosphate (R02296, EC 2.4.2.2). Catalysed by purine/pyrimidine-nucleoside phosphorylase: Kvar_4046.
CMP <=> Cytidine. ATP + Cytidine <=> ADP + CMP (R00513, EC 2.7.1.48). Catalysed by uridine kinase: Kvar_1544.
CMP <=> Cytidine. UTP + Cytidine <=> UDP + CMP (R00516). Catalysed by uridine kinase: Kvar_1544.
CMP <=> Cytidine. GTP + Cytidine <=> GDP + CMP (R00517, EC 2.7.1.48). Catalysed by uridine kinase: Kvar_1544.
CMP <=> Cytidine. dATP + Cytidine <=> dADP + CMP (R01548). Catalysed by uridine kinase: Kvar_1544.
CMP <=> Cytidine. dGTP + Cytidine <=> dGDP + CMP (R02091). Catalysed by uridine kinase: Kvar_1544.
CMP <=> Cytidine. dCTP + Cytidine <=> dCDP + CMP (R02371). Catalysed by uridine kinase: Kvar_1544.
CMP <=> Cytidine. dUTP + Cytidine <=> dUDP + CMP (R02372). Catalysed by uridine kinase: Kvar_1544.
CDP <=> CMP. ATP + CMP <=> ADP + CDP (R00512, EC 2.7.4.25). Catalysed by CMP/dCMP kinase: Kvar_3439.
dCTP <=> dCMP. dCTP + H2O <=> dCMP + Diphosphate (R01668, EC 3.6.1.65). Catalysed by (d)CTP diphosphatase: Kvar_3103.
dCTP <=> dUTP. dCTP + H2O <=> dUTP + Ammonia (R02325, EC 3.5.4.13). Catalysed by dCTP deaminase: Kvar_1545.
dUDP <=> dUMP. ATP + dUMP <=> ADP + dUDP (R02098, EC 2.7.4.9). Catalysed by dTMP kinase: Kvar_3284.
dUTP <=> UTP. UTP + Formate <=> dUTP + CO2 + H2O (R11635, EC 1.1.98.6). Catalysed by ribonucleoside-triphosphate reductase (formate): Kvar_4605.
CTP <=> dCTP. CTP + Formate <=> dCTP + CO2 + H2O (R11636, EC 1.1.98.6). Catalysed by ribonucleoside-triphosphate reductase (formate): Kvar_4605.
Glutaconyl-1-CoA <=> Crotonoyl-CoA. Glutaconyl-1-CoA <=> Crotonoyl-CoA + CO2 (R03028, EC 1.3.8.6, 7.2.4.5). Catalysed by carboxybiotin decarboxylase: Kvar_0463, Kvar_4359.
Cadaverine <=> 5-Aminopentanal. Cadaverine + H2O + Oxygen <=> 5-Aminopentanal + Ammonia + Hydrogen peroxide (R06740, EC 1.4.3.21). Catalysed by primary-amine oxidase: Kvar_2900.
L-Serine <=> D-Serine (R00589, EC 5.1.1.10). Catalysed by amino-acid racemase: Kvar_0816.
D-Serine <=> Pyruvate. D-Serine <=> Pyruvate + Ammonia (R00221, EC 4.3.1.18). Catalysed by D-serine dehydratase: Kvar_0023.
L-Serine <=> Dehydroalanine. L-Serine <=> Dehydroalanine + H2O (R00590, EC 4.3.1.17). Catalysed by L-serine dehydratase: Kvar_0915, Kvar_1852.
L-Serine <=> L-Cysteine. L-Serine + Hydrogen sulfide <=> L-Cysteine + H2O (R00891, EC 4.2.1.22). Catalysed by cystathionine beta-synthase: Kvar_0682.
L-Serine <=> 5,10-Methylenetetrahydromethanopterin. L-Serine + 5,6,7,8-Tetrahydromethanopterin <=> 5,10-Methylenetetrahydromethanopterin + Glycine + H2O (R09099, EC 2.1.2.1). Catalysed by glycine hydroxymethyltransferase: Kvar_1187.
D-Glycerate <=> 2-Hydroxy-3-oxopropanoate. D-Glycerate + NAD+ <=> 2-Hydroxy-3-oxopropanoate + NADH + H+ (R01745, EC 1.1.1.60). Catalysed by 2-hydroxy-3-oxopropionate reductase: Kvar_0560.
D-Glycerate <=> 2-Hydroxy-3-oxopropanoate. D-Glycerate + NADP+ <=> 2-Hydroxy-3-oxopropanoate + NADPH + H+ (R01747, EC 1.1.1.60). Catalysed by 2-hydroxy-3-oxopropionate reductase: Kvar_0560.
Chitin <=> N-Acetyl-D-glucosamine. Chitin + H2O <=> N-Acetyl-D-glucosamine + Chitin (R01206, EC 3.2.1.14). Catalysed by chitinase: Kvar_3113.
Chitin <=> Chitobiose. Chitin + H2O <=> Chitobiose + Chitin (R02334, EC 3.2.1.14). Catalysed by chitinase: Kvar_3113.
Chitobiose <=> N-Acetyl-D-glucosamine. Chitobiose + H2O <=> 2 N-Acetyl-D-glucosamine (R00022, EC 3.2.1.52). Catalysed by beta-N-acetylhexosaminidase: Kvar_3276.
Uroporphyrinogen I <=> Coproporphyrinogen I. Uroporphyrinogen I <=> Coproporphyrinogen I + 4 CO2 (R04972, EC 4.1.1.37). Catalysed by uroporphyrinogen decarboxylase: Kvar_4863.
Heme <=> Heme O. Heme + H2O + trans,trans-Farnesyl diphosphate <=> Heme O + Diphosphate (R07411, EC 2.5.1.141). Catalysed by heme o synthase: Kvar_3991.
Hydroxyproline <=> L-1-Pyrroline-3-hydroxy-5-carboxylate. Hydroxyproline + NAD+ <=> L-1-Pyrroline-3-hydroxy-5-carboxylate + NADH + H+ (R03291, EC 1.5.1.2). Catalysed by pyrroline-5-carboxylate reductase: Kvar_1434, Kvar_4052.
Hydroxyproline <=> L-1-Pyrroline-3-hydroxy-5-carboxylate. Hydroxyproline + NADP+ <=> L-1-Pyrroline-3-hydroxy-5-carboxylate + NADPH + H+ (R03293, EC 1.5.1.2). Catalysed by pyrroline-5-carboxylate reductase: Kvar_1434, Kvar_4052.
alpha-D-Ribose 1-phosphate <=> D-Ribose 5-phosphate (R01057, EC 5.4.2.2, 5.4.2.7). Catalysed by phosphoglucomutase: Kvar_3660; phosphopentomutase: Kvar_4412.
UMP <=> UTP. UTP + H2O <=> UMP + Diphosphate (R00662, EC 3.6.1.9, 3.6.1.-). Catalysed by nucleoside triphosphate diphosphatase: Kvar_0930; nucleoside triphosphate pyrophosphatase: Kvar_0443; UTP pyrophosphatase: Kvar_0585.
UMP <=> Uridine. UMP + H2O <=> Uridine + Orthophosphate (R00963, EC 3.1.3.5, 3.1.3.-). Catalysed by 5'-nucleotidase: Kvar_3677; 5'/3'-nucleotidase: Kvar_0959; pyrimidine 5'-nucleotidase: Kvar_4420; 5'-nucleotidase / UDP-sugar diphosphatase: Kvar_3920.
UMP <=> Uracil. UMP + Diphosphate <=> Uracil + 5-Phospho-alpha-D-ribose 1-diphosphate (R00966, EC 2.4.2.9). Catalysed by uracil phosphoribosyltransferase: Kvar_1233.
UMP <=> Uridine. UTP + Uridine <=> UDP + UMP (R00967). Catalysed by uridine kinase: Kvar_1544.
UMP <=> Uridine. GTP + Uridine <=> GDP + UMP (R00968, EC 2.7.1.48). Catalysed by uridine kinase: Kvar_1544.
UMP <=> Uridine. ITP + Uridine <=> IDP + UMP (R00970). Catalysed by uridine kinase: Kvar_1544.
UMP <=> Uridine. dGTP + Uridine <=> dGDP + UMP (R01880). Catalysed by uridine kinase: Kvar_1544.
UMP <=> Uridine. dTTP + Uridine <=> dTDP + UMP (R02097). Catalysed by uridine kinase: Kvar_1544.
UMP <=> Uridine. dCTP + Uridine <=> dCDP + UMP (R02327). Catalysed by uridine kinase: Kvar_1544.
UMP <=> Uridine. dUTP + Uridine <=> dUDP + UMP (R02332). Catalysed by uridine kinase: Kvar_1544.
UMP <=> Uracil. UMP + H2O <=> Uracil + D-Ribose 5-phosphate (R12955, EC 3.2.2.10). Catalysed by pyrimidine/purine-5'-nucleotide nucleosidase: Kvar_0917.
Riboflavin <=> FMN. FMN + H2O <=> Riboflavin + Orthophosphate (R00548, EC 3.1.3.102, 3.1.3.2). Catalysed by 4-phytase / acid phosphatase: Kvar_3740; acid phosphatase (class B): Kvar_4806; acid phosphatase (class A): Kvar_3108; FMN hydrolase / 5-amino-6-(5-phospho-D-ribitylamino)uracil phosphatase: Kvar_3502; FMN hydrolase / 5-amino-6-(5-phospho-D-ribitylamino)uracil phosphatase: Kvar_4921.
Thiamin diphosphate <=> Thiamin monophosphate. Thiamin diphosphate + H2O <=> Thiamin monophosphate + Orthophosphate (R00615, EC 3.6.1.-). Catalysed by ribosome biogenesis GTPase / thiamine phosphate phosphatase: Kvar_4693.
Thiamin diphosphate <=> Thiamin triphosphate. Thiamin diphosphate + ADP <=> Thiamin triphosphate + AMP (R11319, EC 2.7.4.3). Catalysed by adenylate kinase: Kvar_3925.
Inositol 1-phosphate <=> myo-Inositol. Inositol 1-phosphate + H2O <=> myo-Inositol + Orthophosphate (R01185, EC 3.1.3.25). Catalysed by myo-inositol-1(or 4)-monophosphatase: Kvar_1194, Kvar_3738, Kvar_4793.

Name of this pathway: Metabolic pathways - Klebsiella variicola At-22
KEGG pathway kva01100
